Tyrosine, Tryptophan, and Phenylalanine Metabolism in Saccharomyces cerevisiae S288C
Subsystem of The Consensus Genome-Scale Metabolic Model of Yeast (kaistsystemsbiology/MEResource), a genome-scale metabolic model of Saccharomyces cerevisiae S288C. It holds 27 reactions and 24 genes.
The model file names no subsystems; reactions are grouped by the subsystem or pathway that their identifiers have in BiGG, VMH, KEGG or MetaCyc, so a group may be only a fragment of its pathway.

1. 2-deoxy-D-arabino-heptulosonate 7-phosphate synthetase, EC 2.5.1.54
   D-erythrose 4-phosphate + H2O + phosphoenolpyruvate -> 7-phospho-2-dehydro-3-deoxy-D-arabino-heptonic acid + phosphate  (mitochondrion)
   Genes: ARO3 [YDR035W] or ARO4 [YBR249C]

2. 3-deoxy-D-arabino-heptulosonate 7-phosphate synthetase, EC 2.5.1.54
   D-erythrose 4-phosphate + H2O + phosphoenolpyruvate -> 7-phospho-2-dehydro-3-deoxy-D-arabino-heptonic acid + phosphate  (cytoplasm)
   Genes: ARO4 [YBR249C] or ARO3 [YDR035W]
   Evidence: PMID 2880280

3. 3-dehydroquinate synthase, EC 1.1.1.25, 2.5.1.19, 2.7.1.71, 4.2.1.10, 4.2.3.4
   7-phospho-2-dehydro-3-deoxy-D-arabino-heptonic acid -> 3-dehydroquinate + phosphate  (cytoplasm)
   Genes: ARO1 [YDR127W]
   Evidence: PMID 6355828

4. 3-dehydroquinate dehydratase, EC 1.1.1.25, 2.5.1.19, 2.7.1.71, 4.2.1.10, 4.2.3.4
   3-dehydroquinate -> 3-dehydroshikimate + H2O  (cytoplasm)
   Genes: ARO1 [YDR127W]

5. shikimate dehydrogenase, EC 1.1.1.25, 2.5.1.19, 2.7.1.71, 4.2.1.10, 4.2.3.4
   3-dehydroshikimate + H+ + NADPH -> NADP(+) + shikimate  (cytoplasm)
   Genes: ARO1 [YDR127W]
   Evidence: PMID 6355828

6. aldehyde dehydrogenase (indole-3-acetaldehyde, NADP), EC 1.2.1.4
   H2O + indol-3-ylacetaldehyde + NADP(+) -> 2 H+ + indole-3-acetate + NADPH  (cytoplasm)
   Genes: ALD6 [YPL061W]

7. prephenate dehydrogenase (NADP), EC 1.3.1.13
   NADP(+) + prephenate -> 3-(4-hydroxyphenyl)pyruvate + CO2 + NADPH  (cytoplasm)
   Genes: TYR1 [YBR166C]
   Evidence: PMID 2697638

8. tyrosine transaminase, EC 2.6.1.39, 2.6.1.57
   3-(4-hydroxyphenyl)pyruvate + L-glutamate <-> 2-oxoglutarate + L-tyrosine  (cytoplasm)
   Genes: ARO8 [YGL202W]
   Evidence: PMID 9491082, 9491083

9. phenylalanine transaminase, EC 2.6.1.39, 2.6.1.57
   2-oxoglutarate + L-phenylalanine <-> keto-phenylpyruvate + L-glutamate  (cytoplasm)
   Genes: ARO8 [YGL202W]
   Evidence: PMID 9491082, 9491083

10. L-tyrosine N-formyltransferase
   10-formyl-THF + L-tyrosine -> H+ + N-formyl-L-tyrosine + THF  (cytoplasm)
   Genes: DIT1 [YDR403W]
   Evidence: PMID 8706696

11. shikimate kinase, EC 1.1.1.25, 2.5.1.19, 2.7.1.71, 4.2.1.10, 4.2.3.4
   ATP + shikimate -> 3-phosphoshikimic acid + ADP + H+  (cytoplasm)
   Genes: ARO1 [YDR127W]
   Evidence: PMID 6355828

12. 3-phosphoshikimate 1-carboxyvinyltransferase, EC 1.1.1.25, 2.5.1.19, 2.7.1.71, 4.2.1.10, 4.2.3.4
   3-phosphoshikimic acid + phosphoenolpyruvate -> 5-O-(1-carboxyvinyl)-3-phosphoshikimic acid + phosphate  (cytoplasm)
   Genes: ARO1 [YDR127W]
   Evidence: PMID 6355828

13. chorismate synthase, EC 4.2.3.5
   5-O-(1-carboxyvinyl)-3-phosphoshikimic acid -> chorismate + phosphate  (cytoplasm)
   Genes: ARO2 [YGL148W]
   Evidence: PMID 8971708

14. anthranilate synthase, EC 4.1.3.27
   chorismate + L-glutamine -> anthranilate + H+ + L-glutamate + pyruvate  (cytoplasm)
   Genes: TRP2 [YER090W] and TRP3 [YKL211C]
   Evidence: PMID 8001582

15. anthranilate phosphoribosyltransferase, EC 2.4.2.18
   anthranilate + PRPP -> diphosphate + N-(5-phospho-beta-D-ribosyl)anthranilate  (cytoplasm)
   Genes: TRP4 [YDR354W]

16. phosphoribosylanthranilate isomerase, EC 5.3.1.24
   N-(5-phospho-beta-D-ribosyl)anthranilate -> 1-(2-carboxyphenylamino)-1-deoxy-D-ribulose 5-phosphate  (cytoplasm)
   Genes: TRP1 [YDR007W]
   Evidence: PMID 348687

17. indole-3-glycerol-phosphate synthase, EC 4.1.1.48, 4.1.3.27
   1-(2-carboxyphenylamino)-1-deoxy-D-ribulose 5-phosphate + H+ -> 1-C-(indol-3-yl)glycerol 3-phosphate + CO2 + H2O  (cytoplasm)
   Genes: TRP3 [YKL211C]
   Evidence: PMID 6323449

18. tryptophan synthase (indoleglycerol phosphate), EC 4.2.1.20
   1-C-(indol-3-yl)glycerol 3-phosphate + L-serine -> glyceraldehyde 3-phosphate + H2O + L-tryptophan  (cytoplasm)
   Genes: TRP5 [YGL026C]
   Evidence: PMID 6342605

19. chorismate mutase, EC 5.4.99.5
   chorismate -> prephenate  (cytoplasm)
   Genes: ARO7 [YPR060C]
   Evidence: PMID 3027508

20. prephenate dehydratase, EC 4.2.1.51
   H+ + prephenate -> CO2 + H2O + keto-phenylpyruvate  (cytoplasm)
   Genes: PHA2 [YNL316C]
   Evidence: PMID 7502583

21. aldehyde dehydrogenase (indole-3-acetaldehyde, NADP), EC 1.2.1.5
   H2O + indol-3-ylacetaldehyde + NADP(+) -> 2 H+ + indole-3-acetate + NADPH  (mitochondrion)
   Genes: ALD5 [YER073W] or ALD4 [YOR374W]
   Evidence: PMID 9675847

22. catalase, EC 1.11.1.6
   2 hydrogen peroxide -> 2 H2O + oxygen  (peroxisome)
   Genes: CTA1 [YDR256C]
   Evidence: PMID 9931255

23. indole-3-pyruvate decarboxylase, EC 4.1.1.-, 4.1.1.1, 4.1.1.43, 4.1.1.74
   H+ + indole-3-pyruvate -> CO2 + indol-3-ylacetaldehyde  (cytoplasm)
   Genes: PDC6 [YGR087C] or PDC1 [YLR044C] or PDC5 [YLR134W]
   Evidence: PMID 12902239

24. tyrosine transaminase, EC 2.6.1.1
   3-(4-hydroxyphenyl)pyruvate + L-glutamate -> 2-oxoglutarate + L-tyrosine  (peroxisome)
   Genes: AAT2 [YLR027C]

25. diamine transaminase, EC 2.3.1.57
   acetyl-CoA + spermine -> CoA + H+ + N(1)-acetylspermine  (cytoplasm)
   Genes: PAA1 [YDR071C]

26. 2-phenylacetamide amidohydrolase, EC 3.5.1.4
   H2O + 2-Phenylacetamide <-> ammonium + phenylacetic acid  (cytoplasm)
   Genes: AMD2 [YDR242W]

27. Indole-3-acetamide amidohydrolase, EC 3.5.1.4
   H2O + (Indol-3-yl)acetamide -> ammonium + indole-3-acetate  (cytoplasm)
   Genes: AMD2 [YDR242W]